KBase model GCF_000195315.1: Alternate Carbon Metabolism
Organism: Coriobacterium glomerans PW2
3 reactions and 13 genes.
The model file names no subsystems; reactions are grouped by the subsystem or pathway that their identifiers have in BiGG, VMH, KEGG or MetaCyc, so a group may be only a fragment of its pathway.

1. Lactose galactohydrolase, EC 3.2.1.108, 3.2.1.23
   H2O + LACT <=> D-Glucose + Galactose  (cytosol)
   Genes: CORGL_RS00530 and CORGL_RS01615 and CORGL_RS01620 and CORGL_RS07895 and CORGL_RS01565

2. Amylomaltase (maltohexaose), EC 2.4.1.25
   Maltose + Maltohexaose <=> D-Glucose + Maltoheptaose  (cytosol)
   Genes: CORGL_RS05480

3. Arbutin 6-phosphate glucohydrolase, EC 3.2.1.86
   H2O + Arbutin-6P <=> D-glucose-6-phosphate + Quinol  (cytosol)
   Genes: CORGL_RS08225 and CORGL_RS05980 and CORGL_RS00820 and CORGL_RS07455 and CORGL_RS08050 and CORGL_RS08060 and CORGL_RS07425

Genes: CORGL_RS00530, CORGL_RS01615, CORGL_RS01620, CORGL_RS07895, CORGL_RS01565, CORGL_RS08225, CORGL_RS05980, CORGL_RS00820, CORGL_RS07455, CORGL_RS08050, CORGL_RS08060, CORGL_RS07425, CORGL_RS05480